Folate transport and metabolism - Yersinia hibernica LC20
KEGG pathway yel04981
Organism: Yersinia hibernica LC20 (Prokaryotes > Bacteria > Enterobacteria > Yersinia)
Projected from a reference pathway through KEGG orthologs, so not all of it need apply to this organism.
Only part of this genome's gene assignments is listed here.
Class: Organismal Systems > Digestive system

[Genes]
  LC20_04552: type 3 dihydrofolate reductase [K00287; EC 1.5.1.3]
  LC20_00431: methionine synthase [K00548; EC 2.1.1.13]
  LC20_01102: thymidylate synthase [K00560; EC 2.1.1.45]
  LC20_04120: serine hydroxymethyltransferase [K00600; EC 2.1.2.1]
  LC20_00985: 5-formyltetrahydrofolate cyclo-ligase [K01934; EC 6.3.3.2]
